model_iRV930 (hongzhonglu/AlphaGEM): Pentose phosphate pathway
Organism: an organism or community that the file does not name
19 reactions and 21 genes.

reaction | equation | compartment | EC | gene rule | PMID
R02739_C25__cyto: alpha-D-Glucose6-phosphate<=>beta-D-Glucose6-phosphate | alpha-D-Glucose 6-phosphate <-> beta-D-Glucose 6-phosphate | CYTOPLASM | 5.1.3.15, 5.3.1.9 | PGI1 or CAALFM_C501230CA | -
R02736_C25__cyto: beta-D-Glucose6-phosphate+NADP+=>D-Glucono-1,5-lactone6-phosphate+NADPH+H+ | beta-D-Glucose 6-phosphate + NADP+ -> NADPH + D-Glucono-1,5-lactone 6-phosphate + H+ | CYTOPLASM | 1.1.1.363 | - | -
R02035_C25__cyto: D-Glucono-1,5-lactone6-phosphate+H2O=>6-Phospho-D-gluconate | D-Glucono-1,5-lactone 6-phosphate + H2O -> 6-Phospho-D-gluconate | CYTOPLASM | 3.1.1.31 | SOL3 | -
R01528_C25__cyto: 6-Phospho-D-gluconate+NADP+=>D-Ribulose5-phosphate+CO2+NADPH+H+ | NADP+ + 6-Phospho-D-gluconate -> NADPH + H+ + D-Ribulose 5-phosphate + CO2 | CYTOPLASM | 1.1.1.351, 1.1.1.44 | GND1 | -
R01056_C25__cyto: D-Ribose5-phosphate<=>D-Ribulose5-phosphate | D-Ribose 5-phosphate <-> D-Ribulose 5-phosphate | CYTOPLASM | 5.3.1.6 | RKI1 | -
R01529_C25__cyto: D-Ribulose5-phosphate<=>D-Xylulose5-phosphate | D-Ribulose 5-phosphate <-> D-Xylulose 5-phosphate | CYTOPLASM | 5.1.3.1 | CAALFM_C700150WA | -
R01830_C25__cyto: beta-D-Fructose6-phosphate+D-Glyceraldehyde3-phosphate<=>D-Erythrose4-phosphate+D-Xylulose5-phosphate | beta-D-Fructose 6-phosphate + D-Glyceraldehyde 3-phosphate <-> D-Erythrose 4-phosphate + D-Xylulose 5-phosphate | CYTOPLASM | 2.2.1.1 | TKL1 | -
R01641_C25__cyto: Sedoheptulose7-phosphate+D-Glyceraldehyde3-phosphate<=>D-Ribose5-phosphate+D-Xylulose5-phosphate | Sedoheptulose 7-phosphate + D-Glyceraldehyde 3-phosphate <-> D-Xylulose 5-phosphate + D-Ribose 5-phosphate | CYTOPLASM | 2.2.1.1 | TKL1 | -
R01057_C25__cyto: alpha-D-Ribose1-phosphate<=>D-Ribose5-phosphate | alpha-D-Ribose 1-phosphate <-> D-Ribose 5-phosphate | CYTOPLASM | 5.4.2.2, 5.4.2.7 | PGM2 or CAALFM_C307490WA | -
R01049_C25__cyto: ATP+D-Ribose5-phosphate<=>AMP+5-Phospho-alpha-D-ribose1-diphosphate | ATP + D-Ribose 5-phosphate <-> AMP + 5-Phospho-alpha-D-ribose 1-diphosphate | CYTOPLASM | 2.7.6.1 | CAALFM_C500260WA or PRS5 or PRS1 or CAALFM_C401820CA | -
R01827_C25__cyto: Sedoheptulose7-phosphate+D-Glyceraldehyde3-phosphate<=>D-Erythrose4-phosphate+beta-D-Fructose6-phosphate | Sedoheptulose 7-phosphate + D-Glyceraldehyde 3-phosphate <-> D-Erythrose 4-phosphate + beta-D-Fructose 6-phosphate | CYTOPLASM | 2.2.1.2 | TAL1 | -
R08575_C25__cyto: Sedoheptulose7-phosphate+D-Glyceraldehyde3-phosphate<=>D-Erythrose4-phosphate+D-Fructose6-phosphate | Sedoheptulose 7-phosphate + D-Glyceraldehyde 3-phosphate <-> D-Erythrose 4-phosphate + D-Fructose 6-phosphate | CYTOPLASM | 2.2.1.1, 2.2.1.2 | TKL1 or TAL1 | -
R02740_C25__cyto: alpha-D-Glucose6-phosphate<=>beta-D-Fructose6-phosphate | alpha-D-Glucose 6-phosphate <-> beta-D-Fructose 6-phosphate | CYTOPLASM | 5.3.1.9 | PGI1 | -
R04779_C25__cyto: ATP+beta-D-Fructose6-phosphate<=>ADP+beta-D-Fructose1,6-bisphosphate | ATP + beta-D-Fructose 6-phosphate <-> beta-D-Fructose 1,6-bisphosphate + ADP | CYTOPLASM | 2.7.1.11 | PFK1 or PFK2 | -
R01070_C25__cyto: beta-D-Fructose1,6-bisphosphate<=>Glyceronephosphate+D-Glyceraldehyde3-phosphate | beta-D-Fructose 1,6-bisphosphate <-> Glycerone phosphate + D-Glyceraldehyde 3-phosphate | CYTOPLASM | 4.1.2.13 | FBA1 | -
R04780_C25__cyto: beta-D-Fructose1,6-bisphosphate+H2O=>beta-D-Fructose6-phosphate+Orthophosphate | beta-D-Fructose 1,6-bisphosphate + H2O -> beta-D-Fructose 6-phosphate + Orthophosphate | CYTOPLASM | 3.1.3.11 | FBP1 | -
R01737_C25__cyto: ATP+D-Gluconicacid=>ADP+6-Phospho-D-gluconate | ATP + D-Gluconic acid -> ADP + 6-Phospho-D-gluconate | CYTOPLASM | 2.7.1.12 | CAALFM_C204340CA | -
R01521_C25__cyto: beta-D-Glucose+NADP+<=>D-Glucono-1,5-lactone+NADPH+H+ | NADP+ + D-Glucose <-> NADPH + H+ + D-Glucono-1,5-lactone | CYTOPLASM | 1.1.1.47 | CAALFM_C406360CA | -
R01051_C25__cyto: ATP+D-Ribose=>ADP+D-Ribose5-phosphate | D-Ribose + ATP -> ADP + D-Ribose 5-phosphate | CYTOPLASM | 2.7.1.15 | RBK1 | -

Genes: PGI1, CAALFM_C501230CA, PGM2, CAALFM_C307490WA, TAL1, FBA1, PFK1, PFK2, FBP1, CAALFM_C204340CA, GND1, TKL1, CAALFM_C406360CA, RKI1, CAALFM_C500260WA, PRS5, PRS1, CAALFM_C401820CA, CAALFM_C700150WA, RBK1, SOL3